One carbon pool by folate in Anaerostipes caccae
Subsystem of 105841.0 (lanl/friendlyNets), a genome-scale metabolic model of Anaerostipes caccae. It holds 9 reactions and 8 genes.
The model file names no subsystems; reactions are grouped by the subsystem or pathway that their identifiers have in BiGG, VMH, KEGG or MetaCyc, so a group may be only a fragment of its pathway.

- 5-Methyltetrahydrofolate + NADP <-> 5-10-Methylenetetrahydrofolate + NADPH + H+ in the cytosol. 5-methyltetrahydrofolate:NADP+ oxidoreductase (EC 1.5.1.20), encoded by UBS41277.1.
- NADP + 5-10-Methylenetetrahydrofolate <-> 5-10-Methenyltetrahydrofolate + NADPH in the cytosol. 5,10-methylenetetrahydrofolate:NADP+ oxidoreductase (EC 1.5.1.5), encoded by UBS42004.1.
- H2O + 5-10-Methenyltetrahydrofolate <-> H+ + 10-Formyltetrahydrofolate in the cytosol. 5,10-Methenyltetrahydrofolate 5-hydrolase(decyclizing) (EC 3.5.4.9), encoded by UBS42004.1.
- N-Formyl-GAR + 2 H+ + Tetrahydrofolate <-> GAR + H2O + 5-10-Methenyltetrahydrofolate in the cytosol. rxn03005 (EC 2.1.2.2), encoded by UBS43049.1.
- H2O + 5-10-Methenyltetrahydrofolate <-> H+ + 5-Formyltetrahydrofolate in the cytosol. S-Aminomethyldihydrolipoylprotein:(6S)-tetrahydrofolate aminomethyltransferase (ammonia-forming) (EC 2.1.2.10), encoded by UBS42530.1.
- 5-Formyltetrahydrofolate + ATP -> ADP + Phosphate + 5-10-Methenyltetrahydrofolate in the cytosol. 5-Formyltetrahydrofolate cyclo-ligase (ADP-forming) (EC 6.3.3.2), encoded by UBS43983.1.
- ATP + Formate + Tetrahydrofolate -> ADP + Phosphate + 10-Formyltetrahydrofolate in the cytosol. Formate:tetrahydrofolate ligase (ADP-forming) (EC 6.3.4.3), encoded by UBS42003.1.
- NADP + Tetrahydrofolate <-> NADPH + H+ + Dihydrofolate in the cytosol. 5,6,7,8-Tetrahydrofolate:NADP+ oxidoreductase (EC 1.5.1.3), encoded by UBS44138.1 or UBS43189.1.
- Dihydrofolate + NADP <-> Folate + NADPH + H+ in the cytosol. Dihydrofolate:NADP+ oxidoreductase (EC 1.5.1.3), encoded by UBS44138.1 or UBS43189.1.

Genes: UBS41277.1, UBS42004.1, UBS43983.1, UBS42003.1, UBS43049.1, UBS42530.1, UBS44138.1, UBS43189.1